A KEGG organism pathway
Organism: Mus musculus (house mouse) (Eukaryotes > Animals > Mammals > Rodents) (part 6 of 15)

Reaction sequence 74:
2) Guanidinoacetate <=> Creatine. S-Adenosyl-L-methionine + Guanidinoacetate <=> S-Adenosyl-L-homocysteine + Creatine (R01883, EC 2.1.1.2). Catalysed by guanidinoacetate N-methyltransferase: Gamt (14431).
3) Creatine <=> Phosphocreatine. ATP + Creatine <=> ADP + Phosphocreatine (R01881, EC 2.7.3.2). Catalysed by creatine kinase: Ckb (12709), Ckmt1 (12716), Ckmt2 (76722); creatine kinase M-type: Ckm (12715).
4) Phosphocreatine <=> Creatinine. Phosphocreatine <=> Creatinine + Orthophosphate (R07420). Non-enzymatic.

Reaction sequence 75:
1) Cholic acid <=> Choloyl-CoA. ATP + Cholic acid + CoA <=> AMP + Diphosphate + Choloyl-CoA (R02794, EC 6.2.1.7). Catalysed by solute carrier family 27 (fatty acid transporter), member 5: Slc27a5 (26459).
2) Choloyl-CoA <=> Taurocholate. Choloyl-CoA + Taurine <=> CoA + Taurocholate (R03720, EC 2.3.1.65). Catalysed by bile acid-CoA:amino acid N-acyltransferase: Baat (12012), Acnat2 (209186), Acnat1 (230161).
3) From the product of step 1: Choloyl-CoA <=> Glycocholate. Choloyl-CoA + Glycine <=> CoA + Glycocholate (R03718, EC 2.3.1.65). Catalysed by bile acid-CoA:amino acid N-acyltransferase: Baat, Acnat2, Acnat1.

Reaction sequence 76:
1) L-Glutamate <=> L-Glutamyl 5-phosphate. ATP + L-Glutamate <=> ADP + L-Glutamyl 5-phosphate (R00239, EC 2.7.2.11). Catalysed by delta-1-pyrroline-5-carboxylate synthetase: Aldh18a1 (56454).
2) L-Glutamyl 5-phosphate <=> L-Glutamate 5-semialdehyde. L-Glutamate 5-semialdehyde + Orthophosphate + NADP+ <=> L-Glutamyl 5-phosphate + NADPH + H+ (R03313, EC 1.2.1.41). Catalysed by delta-1-pyrroline-5-carboxylate synthetase: Aldh18a1.
3) L-Glutamate 5-semialdehyde <=> (S)-1-Pyrroline-5-carboxylate. L-Glutamate 5-semialdehyde <=> (S)-1-Pyrroline-5-carboxylate + H2O (R03314). Non-enzymatic.
4) (S)-1-Pyrroline-5-carboxylate <=> L-Proline. Reaction R01251 (Pycr1, Pycr3, Pycr2), as in step 3 of reaction sequence 66.

Reaction sequence 77:
1) Triacylglycerol <=> 1,2-Diacyl-sn-glycerol. Triacylglycerol + H2O <=> 1,2-Diacyl-sn-glycerol + Fatty acid (R02250, EC 3.1.1.3). Catalysed by bile salt-stimulated lipase: Cel (12613); patatin-like phospholipase domain-containing protein 3: Pnpla3 (116939); pancreatic triacylglycerol lipase: Pnlip (69060); pancreatic lipase-related protein 1: Pnliprp1 (18946); pancreatic lipase-related protein 2: Pnliprp2 (18947); gastric triacylglycerol lipase: Lipf (67717); patatin-like phospholipase domain-containing protein 2: Pnpla2 (66853); hepatic triacylglycerol lipase: Lipc (15450); endothelial lipase: Lipg (16891).
2) 1,2-Diacyl-sn-glycerol <=> 1-Acylglycerol. 1,2-Diacyl-sn-glycerol + H2O <=> 1-Acylglycerol + Fatty acid (R02687, EC 3.1.1.3). Catalysed by bile salt-stimulated lipase: Cel; patatin-like phospholipase domain-containing protein 3: Pnpla3; pancreatic triacylglycerol lipase: Pnlip; pancreatic lipase-related protein 1: Pnliprp1; pancreatic lipase-related protein 2: Pnliprp2; gastric triacylglycerol lipase: Lipf; patatin-like phospholipase domain-containing protein 2: Pnpla2; hepatic triacylglycerol lipase: Lipc; endothelial lipase: Lipg.
3) 1-Acylglycerol <=> Glycerol. 1-Acylglycerol + H2O <=> Glycerol + Fatty acid (R01351, EC 3.1.1.23). Catalysed by acylglycerol lipase: Mgll (23945); abhydrolase domain-containing protein 16A: Abhd16a (193742).

Reaction sequence 78:
1) Propanoyl-CoA <=> (S)-Methylmalonyl-CoA. ATP + Propanoyl-CoA + HCO3- <=> ADP + Orthophosphate + (S)-Methylmalonyl-CoA (R01859, EC 6.4.1.3). Catalysed by propionyl-CoA carboxylase alpha subunit: Pcca (110821); propionyl-CoA carboxylase beta subunit: Pccb (66904).
2) (S)-Methylmalonyl-CoA <=> (R)-Methylmalonyl-CoA. (R)-Methylmalonyl-CoA <=> (S)-Methylmalonyl-CoA (R02765, EC 5.1.99.1). Catalysed by methylmalonyl-CoA/ethylmalonyl-CoA epimerase: Mcee (73724).
3) (R)-Methylmalonyl-CoA <=> Succinyl-CoA (R00833, EC 5.4.99.2). Catalysed by methylmalonyl-CoA mutase: Mmut (17850).

Reaction sequence 79:
1) Choline <=> Betaine aldehyde. Choline + Acceptor <=> Betaine aldehyde + Reduced acceptor (R01025, EC 1.1.99.1). Catalysed by choline dehydrogenase: Chdh (218865).
2) Betaine aldehyde <=> Betaine. Betaine aldehyde + NAD+ + H2O <=> Betaine + NADH + 2 H+ (R02565, EC 1.2.1.8). Catalysed by aldehyde dehydrogenase family 7 member A1: Aldh7a1. Alternatively: Betaine aldehyde + NADP+ + H2O <=> Betaine + NADPH + 2 H+ (R02566, EC 1.2.1.8). Catalysed by aldehyde dehydrogenase family 7 member A1: Aldh7a1.

Reaction sequence 80:
1) Lactosylceramide <=> GM3. CMP-N-acetylneuraminate + Lactosylceramide <=> CMP + GM3 (R05937, EC 2.4.3.9). Catalysed by lactosylceramide alpha-2,3-sialyltransferase (sialyltransferase 9): St3gal5 (20454).
2) GM3 <=> GD3. CMP-N-acetylneuraminate + GM3 <=> CMP + GD3 (R05940, EC 2.4.3.8). Catalysed by alpha-N-acetylneuraminate alpha-2,8-sialyltransferase (sialyltransferase 8A): St8sia1 (20449).
3) GD3 <=> GT3. CMP-N-acetylneuraminate + GD3 <=> CMP + GT3 (R05947, EC 2.4.3.8). Catalysed by alpha-N-acetyl-neuraminate alpha-2,8-sialyltransferase (sialyltransferase 8E): St8sia5 (225742); alpha-N-acetylneuraminate alpha-2,8-sialyltransferase (sialyltransferase 8A): St8sia1.

Reaction sequence 81:
1) Choline <=> Choline phosphate. ATP + Choline <=> ADP + Choline phosphate (R01021, EC 2.7.1.32). Catalysed by choline/ethanolamine kinase: Chkb (12651), Chka (12660).
2) Choline phosphate <=> CDP-choline. CTP + Choline phosphate <=> Diphosphate + CDP-choline (R01890, EC 2.7.7.15). Catalysed by choline-phosphate cytidylyltransferase: Pcyt1a (13026), Pcyt1b (236899).
3) CDP-choline <=> Phosphatidylcholine. CDP-choline + 1,2-Diacyl-sn-glycerol <=> CMP + Phosphatidylcholine (R01321, EC 2.7.8.2). Catalysed by diacylglycerol cholinephosphotransferase: Chpt1 (212862); choline/ethanolamine phosphotransferase: Cept1 (99712).

Reaction sequence 82:
1) Phosphatidylethanolamine <=> Phosphatidyl-N-methylethanolamine. S-Adenosyl-L-methionine + Phosphatidylethanolamine <=> S-Adenosyl-L-homocysteine + Phosphatidyl-N-methylethanolamine (R02056, EC 2.1.1.17). Catalysed by phosphatidylethanolamine/phosphatidyl-N-methylethanolamine N-methyltransferase: Pemt (18618).
2) Phosphatidyl-N-methylethanolamine <=> Phosphatidyl-N-dimethylethanolamine. S-Adenosyl-L-methionine + Phosphatidyl-N-methylethanolamine <=> S-Adenosyl-L-homocysteine + Phosphatidyl-N-dimethylethanolamine (R03424, EC 2.1.1.71). Catalysed by phosphatidylethanolamine/phosphatidyl-N-methylethanolamine N-methyltransferase: Pemt.
3) Phosphatidyl-N-dimethylethanolamine <=> Phosphatidylcholine. S-Adenosyl-L-methionine + Phosphatidyl-N-dimethylethanolamine <=> S-Adenosyl-L-homocysteine + Phosphatidylcholine (R01320, EC 2.1.1.71). Catalysed by phosphatidylethanolamine/phosphatidyl-N-methylethanolamine N-methyltransferase: Pemt.

Reaction sequence 83:
1) Ethanolamine <=> Ethanolamine phosphate. ATP + Ethanolamine <=> ADP + Ethanolamine phosphate (R01468, EC 2.7.1.82). Catalysed by ethanolamine kinase: Etnk2 (214253), Etnk1 (75320); choline/ethanolamine kinase: Chkb, Chka.
2) Ethanolamine phosphate <=> CDP-ethanolamine. CTP + Ethanolamine phosphate <=> Diphosphate + CDP-ethanolamine (R02038, EC 2.7.7.14). Catalysed by ethanolamine-phosphate cytidylyltransferase: Pcyt2 (68671).
3) CDP-ethanolamine <=> Phosphatidylethanolamine. CDP-ethanolamine + 1,2-Diacyl-sn-glycerol <=> CMP + Phosphatidylethanolamine (R02057, EC 2.7.8.1). Catalysed by ethanolaminephosphotransferase: Selenoi (28042); choline/ethanolamine phosphotransferase: Cept1.

Reaction sequence 84 (genes listed for only part of it):
1) D-Glucose 1-phosphate <=> UDP-glucose. Reaction R00289 (Ugp2), as in step 1 of reaction sequence 27.
2) UDP-glucose <=> Amylose. UDP-glucose + Amylose <=> UDP + Amylose (R00292, EC 2.4.1.11). Catalysed by glycogen synthase: Gys1 (14936), Gys2 (232493); glycogenin: Gyg1 (27357).
3) From the substrate of step 1: D-Glucose 1-phosphate <=> ADP-glucose. Reaction R00948. No gene is listed for this step.
4) ADP-glucose <=> Amylose. Reaction R02421. No gene is listed for this step.
5) Amylose <=> Starch (R02110, EC 2.4.1.18). Catalysed by 1,4-alpha-glucan branching enzyme: Gbe1 (74185).

Reaction sequence 85:
1) Octanoyl-[acp] <=> [Glycine cleavage system H]-N6-octanoyl-L-lysine. Octanoyl-[acp] + Glycine cleavage system H <=> [Glycine cleavage system H]-N6-octanoyl-L-lysine + Acyl-carrier protein (R12428, EC 2.3.1.181). Catalysed by lipoyl(octanoyl) transferase 2: Lipt2 (67164).
2) [Glycine cleavage system H]-N6-octanoyl-L-lysine <=> Dihydrolipoylprotein. [Glycine cleavage system H]-N6-octanoyl-L-lysine + [Fe-S] cluster scaffold protein carrying a [4Fe-4S]2+ cluster + 2 S-Adenosyl-L-methionine + 2 Reduced [2Fe-2S] ferredoxin + 8 H+ <=> Dihydrolipoylprotein + [Fe-S] cluster scaffold protein + 2 Hydrogen sulfide + 4 Fe2+ + 2 L-Methionine + 2 5'-Deoxyadenosine + 2 Oxidized [2Fe-2S] ferredoxin (R12424, EC 2.8.1.8). Catalysed by lipoyl synthase: Lias (79464).
3) Dihydrolipoylprotein <=> Enzyme N6-(dihydrolipoyl)lysine. Dihydrolipoylprotein + Lipoyl-carrier protein E2 <=> Glycine cleavage system H + Enzyme N6-(dihydrolipoyl)lysine (R12432, EC 2.3.1.204). Catalysed by lipoyltransferase 1: Lipt1 (623661).

Reaction sequence 86:
1) Betaine <=> N,N-Dimethylglycine. Betaine + L-Homocysteine <=> N,N-Dimethylglycine + L-Methionine (R02821, EC 2.1.1.5). Catalysed by betaine-homocysteine S-methyltransferase: Bhmt (12116).
2) N,N-Dimethylglycine <=> Sarcosine. N,N-Dimethylglycine + Tetrahydrofolate + Electron-transferring flavoprotein <=> Sarcosine + 5,10-Methylenetetrahydrofolate + Reduced electron-transferring flavoprotein (R01565, EC 1.5.8.4). Catalysed by dimethylglycine dehydrogenase: Dmgdh (74129).
3) Sarcosine <=> Glycine. Sarcosine + Tetrahydrofolate + Electron-transferring flavoprotein <=> Glycine + 5,10-Methylenetetrahydrofolate + Reduced electron-transferring flavoprotein (R00611, EC 1.5.8.3). Catalysed by sarcosine dehydrogenase: Sardh (192166).

Reaction sequence 87:
1) D-Mannose <=> D-Mannose 6-phosphate. ATP + D-Mannose <=> ADP + D-Mannose 6-phosphate (R01326, EC 2.7.1.1). Catalysed by hexokinase: Hk1, Hk2, Hk3, Hkdc1.
2) D-Mannose 6-phosphate <=> D-Mannose 1-phosphate (R01818, EC 5.4.2.8). Catalysed by phosphomannomutase: Pmm1 (29858), Pmm2 (54128).
3) D-Mannose 1-phosphate <=> GDP-mannose. GTP + D-Mannose 1-phosphate <=> Diphosphate + GDP-mannose (R00885, EC 2.7.7.13). Catalysed by mannose-1-phosphate guanylyltransferase: Gmppb (331026), Gmppa (69080).

Reaction sequence 88 (genes listed for only part of it):
1) Putrescine <=> N-Acetylputrescine. Reaction R01156. No gene is listed for this step.
2) N-Acetylputrescine <=> N4-Acetylaminobutanal. N-Acetylputrescine + H2O + Oxygen <=> N4-Acetylaminobutanal + Ammonia + Hydrogen peroxide (R04025, EC 1.4.3.4). Catalysed by monoamine oxidase: Maob (109731), Maoa (17161).
3) N4-Acetylaminobutanal <=> 4-Acetamidobutanoate. N4-Acetylaminobutanal + NAD+ + H2O <=> 4-Acetamidobutanoate + NADH + H+ (R05050, EC 1.2.1.3). Catalysed by aldehyde dehydrogenase (NAD+): Aldh2 (11669), Aldh3a2 (11671), Aldh1b1 (72535); aldehyde dehydrogenase family 9 member A1: Aldh9a1 (56752); aldehyde dehydrogenase family 7 member A1: Aldh7a1.
4) 4-Acetamidobutanoate <=> 4-Aminobutanoate. Reaction R01987. No gene is listed for this step.

Reaction sequence 89:
1) N-Acylsphingosine <=> Glucosylceramide. UDP-glucose + N-Acylsphingosine <=> UDP + Glucosylceramide (R01497, EC 2.4.1.80). Catalysed by ceramide glucosyltransferase: Ugcg (22234).
2) Glucosylceramide <=> Lactosylceramide. Glucosylceramide + UDP-alpha-D-galactose <=> Lactosylceramide + UDP (R03354, EC 2.4.1.274). Catalysed by beta-1,4-galactosyltransferase 6: B4galt6 (56386); beta-1,4-galactosyltransferase 5: B4galt5 (56336).

Reaction sequence 90:
1) L-Glutamate <=> gamma-L-Glutamyl-L-cysteine. ATP + L-Glutamate + L-Cysteine <=> ADP + Orthophosphate + gamma-L-Glutamyl-L-cysteine (R00894, EC 6.3.2.2). Catalysed by glutamate---cysteine ligase catalytic subunit: Gclc (14629); glutamate---cysteine ligase regulatory subunit: Gclm (14630).
2) gamma-L-Glutamyl-L-cysteine <=> Glutathione. ATP + gamma-L-Glutamyl-L-cysteine + Glycine <=> ADP + Orthophosphate + Glutathione (R00497, EC 6.3.2.3). Catalysed by glutathione synthase: Gss (14854).

Reaction sequence 91:
1) 7-Dehydrocholesterol <=> Vitamin D3. 7-Dehydrocholesterol + hn <=> Vitamin D3 (R03311). Non-enzymatic.
2) Vitamin D3 <=> Calcidiol. Calcidiol + [Oxidized NADPH---hemoprotein reductase] + H2O <=> Vitamin D3 + [Reduced NADPH---hemoprotein reductase] + Oxygen (R03611, EC 1.14.14.24). Catalysed by vitamin D 25-hydroxylase: Cyp2r1 (244209).
3) Calcidiol <=> Calcitriol. Calcidiol + 2 Reduced adrenal ferredoxin + 2 H+ + Oxygen <=> Calcitriol + Oxidized adrenal ferredoxin + H2O (R03610, EC 1.14.15.18). Catalysed by calcidiol 1-monooxygenase (25-hydroxyvitamin D3 1alpha-hydroxylase): Cyp27b1 (13115).

Reaction sequence 92:
1) Sphingosine <=> Sphingosine 1-phosphate. Sphingosine + ATP <=> Sphingosine 1-phosphate + ADP (R01926, EC 2.7.1.91). Catalysed by sphingosine kinase: Sphk1 (20698), Sphk2 (56632).
2) Sphingosine 1-phosphate <=> Ethanolamine phosphate. Sphingosine 1-phosphate <=> Ethanolamine phosphate + Hexadecenal (R06516, EC 4.1.2.27). Catalysed by sphinganine-1-phosphate aldolase: Sgpl1 (20397).

Reaction sequence 93:
1) Lactosylceramide <=> Globotriaosylceramide. UDP-D-galactose + Lactosylceramide <=> UDP + Globotriaosylceramide (R05960, EC 2.4.1.228). Catalysed by lactosylceramide 4-alpha-galactosyltransferase: A4galt (239559).
2) Globotriaosylceramide <=> Globoside. UDP-N-acetyl-D-galactosamine + Globotriaosylceramide <=> UDP + Globoside (R05962, EC 2.4.1.79). Catalysed by galactosylgalactosylglucosylceramide beta-D-acetylgalactosaminyltransferase: B3galnt1 (26879).

Reaction sequence 94:
1) Lactosylceramide <=> Lc3Cer. UDP-N-acetyl-D-glucosamine + Lactosylceramide <=> UDP + Lc3Cer (R05971, EC 2.4.1.206). Catalysed by beta-1,3-N-acetylglucosaminyltransferase 5: B3gnt5 (108105).
2) Lc3Cer <=> Lc4Cer. UDP-D-galactose + Lc3Cer <=> UDP + Lc4Cer (R06006, EC 2.4.1.86). Catalysed by beta-1,3-galactosyltransferase 5: B3galt5 (93961); beta-1,3-galactosyltransferase 1: B3galt1 (26877); beta-1,3-galactosyltransferase 2: B3galt2 (26878).

Reaction sequence 95:
1) Starch <=> D-Glucose 1-phosphate. Starch + Orthophosphate <=> Amylose + D-Glucose 1-phosphate (R02111, EC 2.4.1.1). Catalysed by glycogen phosphorylase: Pygb (110078), Pygl (110095), Pygm (19309); glycogen debranching enzyme: Agl (77559).
2) D-Glucose 1-phosphate <=> D-Glucose 6-phosphate (R08639, EC 5.4.2.2). Catalysed by phosphoglucomutase: Pgm1 (72157).

Reaction sequence 96:
1) GDP-mannose <=> GDP-4-dehydro-6-deoxy-D-mannose. GDP-mannose <=> GDP-4-dehydro-6-deoxy-D-mannose + H2O (R00888, EC 4.2.1.47). Catalysed by GDPmannose 4,6-dehydratase: Gmds (218138).
2) GDP-4-dehydro-6-deoxy-D-mannose <=> GDP-L-fucose. GDP-L-fucose + NADP+ <=> GDP-4-dehydro-6-deoxy-D-mannose + NADPH + H+ (R05692, EC 1.1.1.271). Catalysed by GDP-L-fucose synthase: Gfus (22122).

Reaction sequence 97:
1) L-Fucose <=> L-Fucose 1-phosphate. ATP + L-Fucose <=> ADP + L-Fucose 1-phosphate (R03161, EC 2.7.1.52). Catalysed by fucokinase: Fcsk (234730).
2) L-Fucose 1-phosphate <=> GDP-L-fucose. GTP + L-Fucose 1-phosphate <=> Diphosphate + GDP-L-fucose (R01951, EC 2.7.7.30). Catalysed by fucose-1-phosphate guanylyltransferase: Fpgt (75540).

Reaction sequence 98 (genes listed for only part of it):
1) Cholesterol <=> 7alpha-Hydroxycholesterol. Cholesterol + Oxygen + [Reduced NADPH---hemoprotein reductase] <=> 7alpha-Hydroxycholesterol + [Oxidized NADPH---hemoprotein reductase] + H2O (R01463, EC 1.14.14.23). Catalysed by cholesterol 7alpha-monooxygenase: Cyp7a1 (13122).
2) 7alpha-Hydroxycholesterol <=> 7alpha-Hydroxycholest-4-en-3-one. 7alpha-Hydroxycholesterol + NAD+ <=> 7alpha-Hydroxycholest-4-en-3-one + NADH + H+ (R04263, EC 1.1.1.181). Catalysed by cholest-5-ene-3beta,7alpha-diol 3beta-dehydrogenase: Hsd3b7 (101502).
3) 7alpha-Hydroxycholest-4-en-3-one <=> 4-Cholesten-7alpha,12alpha-diol-3-one. 7alpha-Hydroxycholest-4-en-3-one + [Reduced NADPH---hemoprotein reductase] + Oxygen <=> 4-Cholesten-7alpha,12alpha-diol-3-one + [Oxidized NADPH---hemoprotein reductase] + H2O (R04826, EC 1.14.14.139). Catalysed by sterol 12-alpha-hydroxylase: Cyp8b1 (13124).
4) 4-Cholesten-7alpha,12alpha-diol-3-one <=> 7alpha,12alpha-Dihydroxy-5beta-cholestan-3-one. 7alpha,12alpha-Dihydroxy-5beta-cholestan-3-one + NADP+ <=> 4-Cholesten-7alpha,12alpha-diol-3-one + NADPH + H+ (R04823, EC 1.3.1.3). Catalysed by 3-oxo-5-beta-steroid 4-dehydrogenase: Akr1d1 (208665).
5) 7alpha,12alpha-Dihydroxy-5beta-cholestan-3-one <=> 3alpha,7alpha,12alpha-Trihydroxy-5beta-cholestane. Reaction R04824 or R04825. No gene is listed for this step.
6) 3alpha,7alpha,12alpha-Trihydroxy-5beta-cholestane <=> 3alpha,7alpha,12alpha,26-Tetrahydroxy-5beta-cholestane. 3alpha,7alpha,12alpha-Trihydroxy-5beta-cholestane + Oxygen + 2 H+ + 2 Reduced adrenal ferredoxin <=> 3alpha,7alpha,12alpha,26-Tetrahydroxy-5beta-cholestane + H2O + 2 Oxidized adrenal ferredoxin (R04807, EC 1.14.15.15). Catalysed by cholestanetriol 26-monooxygenase: Cyp27a1 (104086).
7) 3alpha,7alpha,12alpha,26-Tetrahydroxy-5beta-cholestane <=> 3alpha,7alpha,12alpha-Trihydroxy-5beta-cholestan-26-al (R08759, EC 1.14.15.15). Catalysed by cholestanetriol 26-monooxygenase: Cyp27a1.
8) 3alpha,7alpha,12alpha-Trihydroxy-5beta-cholestan-26-al <=> 3alpha,7alpha,12alpha-Trihydroxy-5beta-cholestanoate. 3alpha,7alpha,12alpha-Trihydroxy-5beta-cholestan-26-al + Oxygen + 2 H+ + 2 Reduced adrenal ferredoxin <=> 3alpha,7alpha,12alpha-Trihydroxy-5beta-cholestanoate + H2O + 2 Oxidized adrenal ferredoxin (R08761, EC 1.14.15.15). Catalysed by cholestanetriol 26-monooxygenase: Cyp27a1.
9) 3alpha,7alpha,12alpha-Trihydroxy-5beta-cholestanoate <=> (25R)-3alpha,7alpha,12alpha-Trihydroxy-5beta-cholestan-26-oyl-CoA. 3alpha,7alpha,12alpha-Trihydroxy-5beta-cholestanoate + ATP + CoA <=> (25R)-3alpha,7alpha,12alpha-Trihydroxy-5beta-cholestan-26-oyl-CoA + AMP + Diphosphate (R08733, EC 6.2.1.7). Catalysed by solute carrier family 27 (fatty acid transporter), member 5: Slc27a5.
10) (25R)-3alpha,7alpha,12alpha-Trihydroxy-5beta-cholestan-26-oyl-CoA <=> (25S)-3alpha,7alpha,12alpha-Trihydroxy-5beta-cholestan-26-oyl-CoA (R08734, EC 5.1.99.4). Catalysed by alpha-methylacyl-CoA racemase: Amacr (17117).
11) (25S)-3alpha,7alpha,12alpha-Trihydroxy-5beta-cholestan-26-oyl-CoA <=> (24E)-3alpha,7alpha,12alpha-Trihydroxy-5beta-cholest-24-enoyl-CoA. Reaction R08735 (Acox2), as in step 1 of reaction sequence 23.
12) (24E)-3alpha,7alpha,12alpha-Trihydroxy-5beta-cholest-24-enoyl-CoA <=> (24R,25R)-3alpha,7alpha,12alpha,24-Tetrahydroxy-5beta-cholestanoyl-CoA. Reaction R04813 (Hsd17b4), as in step 2 of reaction sequence 23.
13) (24R,25R)-3alpha,7alpha,12alpha,24-Tetrahydroxy-5beta-cholestanoyl-CoA <=> 3alpha,7alpha,12alpha-Trihydroxy-5beta-24-oxocholestanoyl-CoA. Reaction R04812 (Hsd17b4), as in step 3 of reaction sequence 23.
14) 3alpha,7alpha,12alpha-Trihydroxy-5beta-24-oxocholestanoyl-CoA <=> Choloyl-CoA. Reaction R03719 (Scp2), as in step 4 of reaction sequence 23.
15) Choloyl-CoA <=> Cholic acid. Choloyl-CoA + H2O <=> Cholic acid + CoA (R07296, EC 3.1.2.27). Catalysed by bile acid-CoA:amino acid N-acyltransferase: Baat, Acnat2, Acnat1; acyl-CoA thioesterase 8: Acot8 (170789).
16) From the product of step 2: 7alpha-Hydroxycholest-4-en-3-one <=> 7alpha-Hydroxy-5beta-cholestan-3-one. 7alpha-Hydroxy-5beta-cholestan-3-one + NADP+ <=> 7alpha-Hydroxycholest-4-en-3-one + NADPH + H+ (R04817, EC 1.3.1.3). Catalysed by 3-oxo-5-beta-steroid 4-dehydrogenase: Akr1d1.
17) 7alpha-Hydroxy-5beta-cholestan-3-one <=> 3alpha,7alpha-Dihydroxy-5beta-cholestane. Reaction R04818 or R04819. No gene is listed for this step.
18) 3alpha,7alpha-Dihydroxy-5beta-cholestane <=> 3alpha,7alpha,26-Trihydroxy-5beta-cholestane. 3alpha,7alpha-Dihydroxy-5beta-cholestane + Oxygen + 2 H+ + 2 Reduced adrenal ferredoxin <=> 3alpha,7alpha,26-Trihydroxy-5beta-cholestane + H2O + 2 Oxidized adrenal ferredoxin (R04806, EC 1.14.15.15). Catalysed by cholestanetriol 26-monooxygenase: Cyp27a1.
19) 3alpha,7alpha,26-Trihydroxy-5beta-cholestane <=> 3alpha,7alpha-Dihydroxy-5beta-cholestan-26-al (R08758, EC 1.14.15.15). Catalysed by cholestanetriol 26-monooxygenase: Cyp27a1.
20) 3alpha,7alpha-Dihydroxy-5beta-cholestan-26-al <=> 3alpha,7alpha-Dihydroxy-5beta-cholestanate. 3alpha,7alpha-Dihydroxy-5beta-cholestan-26-al + Oxygen + 2 H+ + 2 Reduced adrenal ferredoxin <=> 3alpha,7alpha-Dihydroxy-5beta-cholestanate + H2O + 2 Oxidized adrenal ferredoxin (R08760, EC 1.14.15.15). Catalysed by cholestanetriol 26-monooxygenase: Cyp27a1.
21) 3alpha,7alpha-Dihydroxy-5beta-cholestanate <=> (25R)-3alpha,7alpha-Dihydroxy-5beta-cholestanoyl-CoA. 3alpha,7alpha-Dihydroxy-5beta-cholestanate + ATP + CoA <=> (25R)-3alpha,7alpha-Dihydroxy-5beta-cholestanoyl-CoA + AMP + Diphosphate (R08738, EC 6.2.1.7). Catalysed by solute carrier family 27 (fatty acid transporter), member 5: Slc27a5.
22) (25R)-3alpha,7alpha-Dihydroxy-5beta-cholestanoyl-CoA <=> (25S)-3alpha,7alpha-Dihydroxy-5beta-cholestanoyl-CoA (R08739, EC 5.1.99.4). Catalysed by alpha-methylacyl-CoA racemase: Amacr.
23) (25S)-3alpha,7alpha-Dihydroxy-5beta-cholestanoyl-CoA <=> (24E)-3alpha,7alpha-Dihydroxy-5beta-cholest-24-enoyl-CoA. Reaction R08740 (Acox2), as in step 5 of reaction sequence 23.
24) (24E)-3alpha,7alpha-Dihydroxy-5beta-cholest-24-enoyl-CoA <=> (24R,25R)-3alpha,7alpha,24-Trihydroxy-5beta-cholestanoyl-CoA. Reaction R04809 (Hsd17b4), as in step 6 of reaction sequence 23.
25) (24R,25R)-3alpha,7alpha,24-Trihydroxy-5beta-cholestanoyl-CoA <=> 3alpha,7alpha-Dihydroxy-5beta-24-oxocholestanoyl-CoA. Reaction R04810 (Hsd17b4), as in step 7 of reaction sequence 23.
26) 3alpha,7alpha-Dihydroxy-5beta-24-oxocholestanoyl-CoA <=> Chenodeoxycholoyl-CoA. Reaction R04811 (Scp2), as in step 8 of reaction sequence 23.
27) Chenodeoxycholoyl-CoA <=> Chenodeoxycholate. Chenodeoxycholate + CoA <=> Chenodeoxycholoyl-CoA + H2O (R03974, EC 3.1.2.27). Catalysed by bile acid-CoA:amino acid N-acyltransferase: Baat, Acnat2, Acnat1; acyl-CoA thioesterase 8: Acot8.

Reaction sequence 99 (genes listed for only part of it):
1) D-Ribulose 1,5-bisphosphate <=> 2-Phosphoglycolate + 3-Phospho-D-glycerate. Reaction R03140. No gene is listed for this step.
2) 2-Phosphoglycolate <=> Glycolate. 2-Phosphoglycolate + H2O <=> Glycolate + Orthophosphate (R01334, EC 3.1.3.18). Catalysed by phosphoglycolate phosphatase: Pgp (67078).
3) Glycolate + Oxygen <=> Glyoxylate + Hydrogen peroxide (R00475, EC 1.1.3.15). Catalysed by (S)-2-hydroxy-acid oxidase: Hao1 (15112), Hao2 (56185).
4) Hydrogen peroxide => Oxygen. 2 Hydrogen peroxide <=> Oxygen + 2 H2O (R00009, EC 1.11.1.6). Catalysed by catalase: Cat (12359).
5) From the product of step 3: Glyoxylate + L-Glutamate <=> 2-Oxoglutarate + Glycine. Glycine + 2-Oxoglutarate <=> Glyoxylate + L-Glutamate (R00372, EC 2.6.1.44). Catalysed by alanine-glyoxylate transaminase / (R)-3-amino-2-methylpropionate-pyruvate transaminase: Agxt2 (268782); alanine-glyoxylate transaminase / serine-glyoxylate transaminase / serine-pyruvate transaminase: Agxt (11611).
  Alternative to step 5: Glyoxylate <=> Glycine. L-Alanine + Glyoxylate <=> Pyruvate + Glycine (R00369, EC 2.6.1.44). Catalysed by alanine-glyoxylate transaminase / (R)-3-amino-2-methylpropionate-pyruvate transaminase: Agxt2; alanine-glyoxylate transaminase / serine-glyoxylate transaminase / serine-pyruvate transaminase: Agxt.
6) Glycine <=> L-Serine. Reaction R00945 (Shmt2, Shmt1), as in step 1 of reaction sequence 43.
7) L-Serine + Glyoxylate <=> Hydroxypyruvate + Glycine (R00588, EC 2.6.1.45). Catalysed by alanine-glyoxylate transaminase / serine-glyoxylate transaminase / serine-pyruvate transaminase: Agxt.
8) Hydroxypyruvate <=> D-Glycerate. D-Glycerate + NAD+ <=> Hydroxypyruvate + NADH + H+ (R01388, EC 1.1.1.81). Catalysed by glyoxylate/hydroxypyruvate reductase: Grhpr (76238). Alternatively: D-Glycerate + NADP+ <=> Hydroxypyruvate + NADPH + H+ (R01392, EC 1.1.1.79, 1.1.1.81). Catalysed by glyoxylate/hydroxypyruvate reductase: Grhpr.
9) D-Glycerate <=> 3-Phospho-D-glycerate. Reaction R01514. No gene is listed for this step.
10) From the product of step 7: Glycine <=> Ammonia. Reaction R01221 (Gldc, Dld, Amt, Gcsh), as in step 4 of reaction sequence 59.

Reaction sequence 100 (genes listed for only part of it):
1) GTP <=> Formamidopyrimidine nucleoside triphosphate. Reaction R00428 (Gch1), as in step 1 of reaction sequence 35.
2) Formamidopyrimidine nucleoside triphosphate <=> 2,5-Diaminopyrimidine nucleoside triphosphate. Reaction R05046 (Gch1), as in step 2 of reaction sequence 35.
3) 2,5-Diaminopyrimidine nucleoside triphosphate <=> 2,5-Diamino-6-(5'-triphosphoryl-3',4'-trihydroxy-2'-oxopentyl)-amino-4-oxopyrimidine. Reaction R05048 (Gch1), as in step 3 of reaction sequence 35.
4) 2,5-Diamino-6-(5'-triphosphoryl-3',4'-trihydroxy-2'-oxopentyl)-amino-4-oxopyrimidine <=> 7,8-Dihydroneopterin 3'-triphosphate. Reaction R04639 (Gch1), as in step 4 of reaction sequence 35.
5) 7,8-Dihydroneopterin 3'-triphosphate <=> Dihydroneopterin phosphate. Reaction R04638. No gene is listed for this step.
6) Dihydroneopterin phosphate <=> 7,8-Dihydroneopterin. Reaction R04621. No gene is listed for this step.
  Alternative to steps 5-6: 7,8-Dihydroneopterin 3'-triphosphate <=> 7,8-Dihydroneopterin. 7,8-Dihydroneopterin 3'-triphosphate + 3 H2O <=> 7,8-Dihydroneopterin + 3 Orthophosphate (R04620, EC 3.1.3.1). Catalysed by alkaline phosphatase: Alpl (11647), Akp3 (11648), Alppl2 (11650), Alpi (76768).
7) 7,8-Dihydroneopterin <=> 6-(Hydroxymethyl)-7,8-dihydropterin. Reaction R03504. No gene is listed for this step.
8) 6-(Hydroxymethyl)-7,8-dihydropterin <=> 6-Hydroxymethyl-7,8-dihydropterin diphosphate. Reaction R03503. No gene is listed for this step.
9) From the product of step 7: 6-(Hydroxymethyl)-7,8-dihydropterin <=> Dihydropteroate. Reaction R03066. No gene is listed for this step.
10) From the product of step 8: 6-Hydroxymethyl-7,8-dihydropterin diphosphate <=> Dihydropteroate. Reaction R03067. No gene is listed for this step.
11) Dihydropteroate <=> Dihydrofolate. ATP + Dihydropteroate + L-Glutamate <=> ADP + Orthophosphate + Dihydrofolate (R02237, EC 6.3.2.17). Catalysed by folylpolyglutamate synthase: Fpgs (14287).
12) Dihydrofolate <=> Tetrahydrofolate. Tetrahydrofolate + NAD+ <=> Dihydrofolate + NADH + H+ (R00936, EC 1.5.1.3). Catalysed by dihydrofolate reductase: Dhfr (13361). Alternatively: Tetrahydrofolate + NADP+ <=> Dihydrofolate + NADPH + H+ (R00939, EC 1.5.1.3). Catalysed by dihydrofolate reductase: Dhfr.

Reaction sequence 101:
1) L-Glutamine <=> Carbamoyl phosphate. 2 ATP + L-Glutamine + HCO3- + H2O <=> 2 ADP + Orthophosphate + L-Glutamate + Carbamoyl phosphate (R00575, EC 6.3.5.5). Catalysed by carbamoyl-phosphate synthase / aspartate carbamoyltransferase / dihydroorotase: Cad (69719).
2) Carbamoyl phosphate <=> N-Carbamoyl-L-aspartate. Carbamoyl phosphate + L-Aspartate <=> Orthophosphate + N-Carbamoyl-L-aspartate (R01397, EC 2.1.3.2). Catalysed by carbamoyl-phosphate synthase / aspartate carbamoyltransferase / dihydroorotase: Cad.
3) N-Carbamoyl-L-aspartate <=> (S)-Dihydroorotate. (S)-Dihydroorotate + H2O <=> N-Carbamoyl-L-aspartate (R01993, EC 3.5.2.3). Catalysed by carbamoyl-phosphate synthase / aspartate carbamoyltransferase / dihydroorotase: Cad.

Name of this pathway: Metabolic pathways - Mus musculus (house mouse)
KEGG pathway mmu01100
